# De Novo Triacylglycerol Biosynthesis TG(22:6(4Z,7Z,10Z,13Z,16Z,19Z)/24:1(15Z)/24:1(15Z)) (SMP0092420, PW093441)

Organism: Rattus norvegicus
Category: Metabolic

## Description
A triglyceride (TG, triacylglycerol, TAG, or triacylglyceride) is an ester derived from glycerol and three fatty acids. Triglycerides are the main constituents of body fat in humans and other animals, as well as vegetable fat. They are also present in the blood to enable the bidirectional transference of adipose fat and blood glucose from the liver, and are a major component of human skin oils (Wikipedia). De novo biosynthesis of triglycerides is also known as the phosphatidic acid pathway, and it is mainly associated with the liver and adipose tissue. All membrane-localized enzymes are coloured dark green in the image. First, dihydroxyacetone phosphate (or glycerone phosphate) from glycolysis is used by the cytosolic enzyme glycerol-3-phosphate dehydrogenase [NAD(+)] to synthesize sn-glycerol 3-phosphate. Second, the mitochondrial outer membrane enzyme glycerol-3-phosphate acyltransferase esterifies an acyl-group to the sn-1 position of sn-glycerol 3-phosphate to form 1-acyl-sn-glycerol 3-phosphate (lysophosphatidic acid or LPA). The next three steps are localized to the endoplasmic reticulum membrane. The enzyme 1-acyl-sn-glycerol-3-phosphate acyltransferase converts LPA into phosphatidic acid (1,2-diacyl-sn-glycerol 3-phosphate) by esterifying an acyl-group to the sn-2 position of the glycerol backbone. Next, magnesium-dependent phosphatidate phosphatase catalyzes the conversion of phosphatidic acid into diacylglycerol. Last, the enzyme diacylglycerol O-acyltransferase synthesizes triacylglycerol from diacylglycerol and a fatty acyl-CoA.

## Reactions and transport
1. NADH + Dihydroxyacetone phosphate + Hydrogen Ion => NAD + Glycerol 3-phosphate; catalyst: Glycerol-3-phosphate dehydrogenase [NAD(+)], cytoplasmic (Gpd1l)
2. Docosahexaenoyl-CoA + Glycerol 3-phosphate => Coenzyme A + LPA(22:6(4Z,7Z,10Z,13Z,16Z,19Z)/0:0); catalyst: Glycerol-3-phosphate acyltransferase 2, mitochondrial (Gpat2)
3. Transport: LPA(22:6(4Z,7Z,10Z,13Z,16Z,19Z)/0:0) [Mitochondrial Outer Membrane] => LPA(22:6(4Z,7Z,10Z,13Z,16Z,19Z)/0:0) [Endoplasmic Reticulum Membrane]
4. Nervonoyl-CoA + LPA(22:6(4Z,7Z,10Z,13Z,16Z,19Z)/0:0) => Coenzyme A + PA(22:6(4Z,7Z,10Z,13Z,16Z,19Z)/24:1(15Z)); catalyst: 1-acylglycerol-3-phosphate O-acyltransferase 1
5. Water + PA(22:6(4Z,7Z,10Z,13Z,16Z,19Z)/24:1(15Z)) => DG(22:6(4Z,7Z,10Z,13Z,16Z,19Z)/24:1(15Z)/0:0) + Phosphate; catalyst: Lipin 2
6. Nervonoyl-CoA + DG(22:6(4Z,7Z,10Z,13Z,16Z,19Z)/24:1(15Z)/0:0) => Coenzyme A + TG(22:6(4Z,7Z,10Z,13Z,16Z,19Z)/24:1(15Z)/24:1(15Z)); catalyst: Diacylglycerol O-acyltransferase (Dgat1)

## Linked pathways
Glycolysis via Dihydroxyacetone phosphate

## Proteins
Glycerol-3-phosphate dehydrogenase [NAD(+)] (Gpd1l, D3ZAP9); Glycerol-3-phosphate acyltransferase 2, mitochondrial (Gpat2, D3ZI76); 1-acylglycerol-3-phosphate O-acyltransferase 1; Lipin 2; Diacylglycerol O-acyltransferase 1 (Dgat1, Q9ERM3)

## Metabolites
Coenzyme A; DG(22:6(4Z,7Z,10Z,13Z,16Z,19Z)/24:1(15Z)/0:0); Dihydroxyacetone phosphate; Docosahexaenoyl-CoA; Glycerol 3-phosphate; Hydrogen Ion; LPA(22:6(4Z,7Z,10Z,13Z,16Z,19Z)/0:0); NAD; NADH; Nervonoyl-CoA; PA(22:6(4Z,7Z,10Z,13Z,16Z,19Z)/24:1(15Z)); Phosphate; TG(22:6(4Z,7Z,10Z,13Z,16Z,19Z)/24:1(15Z)/24:1(15Z)); Water